# Cardiolipin Biosynthesis CL(20:3(11Z,14Z,17Z)/14:0/18:4(6Z,9Z,12Z,15Z)/22:6(4Z,7Z,10Z,13Z,16Z,19Z)) (SMP0672020)

Organism: Rattus norvegicus
Category: Metabolite Pathway / Metabolic

## Description
Cardiolipin (CL) is an important component of the inner mitochondrial membrane where it constitutes about 20% of the total lipid composition. It is essential for the optimal function of numerous enzymes that are involved in mitochondrial energy metabolism (Wikipedia). Cardiolipin biosynthesis occurs mainly in the mitochondria, but there also exists an alternative synthesis route for CDP-diacylglycerol that takes place in the endoplasmic reticulum. This second route may supplement this pathway. All membrane-localized enzymes are coloured dark green in the image. First, dihydroxyacetone phosphate (or glycerone phosphate) from glycolysis is used by the cytosolic enzyme glycerol-3-phosphate dehydrogenase [NAD(+)] to synthesize sn-glycerol 3-phosphate. Second, the mitochondrial outer membrane enzyme glycerol-3-phosphate acyltransferase esterifies an acyl-group to the sn-1 position of sn-glycerol 3-phosphate to form 1-acyl-sn-glycerol 3-phosphate (lysophosphatidic acid or LPA). Third, the enzyme 1-acyl-sn-glycerol-3-phosphate acyltransferase converts LPA into phosphatidic acid (PA or 1,2-diacyl-sn-glycerol 3-phosphate) by esterifying an acyl-group to the sn-2 position of the glycerol backbone. PA is then transferred to the inner mitochondrial membrane to continue cardiolipin synthesis. Fourth, magnesium-dependent phosphatidate cytidylyltransferase catalyzes the conversion of PA into CDP-diacylglycerol. Fifth, CDP-diacylglycerol--glycerol-3-phosphate 3-phosphatidyltransferase synthesizes phosphatidylglycerophosphate (PGP). Sixth, phosphatidylglycerophosphatase and protein-tyrosine phosphatase dephosphorylates PGP to form phosphatidylglycerol (PG). Last, cardiolipin synthase catalyzes the synthesis of cardiolipin by transferring a phosphatidyl group from a second CDP-diacylglycerol to PG. It requires a divalent metal cation cofactor.

## References
PMID 15057822, PMID 22673903, PMID 15489334, PMID 15632090